# Cardiolipin Biosynthesis CL(10:0/15:1(9Z)/18:1(11Z)/27:0) (SMP0004307, PW005105)

Organism: Saccharomyces cerevisiae
Category: Metabolite Pathway / Metabolic

## Summary
The biosynthesis of cardiolipin (CL) begins in the endoplasmic reticulum. Glycerone phosphate interacts with an NADPH resulting in the release of NADP and glycerol 3-phosphate. Glycerol 3-phosphate reacts with glycerol-3-phosphate O-acyltransferase resulting in the release of 1-acyl-sn-glycerol 3-phosphate (lysophosphatidic acid or LysoPA). The resulting compound reacts with an acyl-CoA via lysophosphatidate acyltransferase, resulting in the release of a phosphatidic acid (PA or 1,2-diacyl-sn-glycerol 3-phosphate). Phosphatidic acid is transported to the mitochondrial outer membrane. Once in, it gets transported into the mitochondrial inner membrane. The phosphatidic acid reacts with cytidine triphosphate through a phosphatidate cytidyltransferase resulting in the release of a CDP-diacylglycerol (CDP-DG). The resulting compound reacts with a glycerol 3-phosphate through a CDP-diacylglycerol-glycerol-3-phosphate 3-phosphatidyltransferase resulting in the release of cytidine monophosphate and phosphatidylglycerophosphate (PGP). PGP reacts with phosphatidylglycerophosphatase GEP4 resulting in the release of phosphatidylglycerol (PG). PG reacts with a CDP-DG through a cardiolipin synthase resulting in the release of CL and cytidine monophosphate. Cardiolipin remodelling begins with the removal of an acyl chain to form 1-monolysocardiolipin (1-MLCL) via the lipase Cld1p. This is followed by the enzyme Taz1p transferring an acyl chain from a phospholipid (e.g. phosphatidylcholine) to reform cardiolipin.

## Reactions and transport
1. Hydrogen Ion + Glycerone phosphate + NADPH => NADP + Glycerol 3-phosphate
2. (2E)-Hexadecenoyl-CoA + Glycerol 3-phosphate => Coenzyme A + 1-palmitoylglycerol 3-phosphate; catalysed by Glycerol-3-phosphate O-acyltransferase (GPT2, SCT1)
3. Palmityl-CoA + 1-palmitoylglycerol 3-phosphate => Coenzyme A + PA(10:0/15:1(9Z)); catalysed by oleoyl-CoA: lysophosphatidate acyltransferase (LOA1, ALE1, TGL4, SLC1, TGL5)
4. Transport: PA(10:0/15:1(9Z)) [Endoplasmic Reticulum] => PA(10:0/15:1(9Z)) [Mitochondrial Outer Membrane]; transporter: ERMES COMPLEX (MMM1, MDM12, MDM10, MDM34)
5. Transport: PA(10:0/15:1(9Z)) [Mitochondrial Outer Membrane] => PA(10:0/15:1(9Z)) [Inner Membrane]; transporter: Ups1/Mdm35p heterodimer (UPS1, MDM35)
6. Cytidine triphosphate + PA(10:0/15:1(9Z)) + Hydrogen Ion => Pyrophosphate + CDP-DG(10:0/15:1(9Z)); catalysed by Phosphatidate cytidylyltransferase (CDS1, TAM41); EC 2.7.7.41
7. Glycerol 3-phosphate + CDP-DG(10:0/15:1(9Z)) => Cytidine monophosphate + PGP(16:0/16:0) + Hydrogen Ion; catalysed by CDP-diacylglycerol--glycerol-3-phosphate 3-phosphatidyltransferase (PGS1); EC 2.7.8.5
8. Water + PGP(16:0/16:0) => PG(16:0/16:0) + Phosphate; catalysed by Phosphatidylglycerophosphatase GEP4, mitochondrial (GEP4); EC 3.1.3.27
9. PG(16:0/16:0) + CDP-DG(18:1(11Z)/27:0) => Cytidine monophosphate + Hydrogen Ion + CL(10:0/15:1(9Z)/18:1(11Z)/27:0); catalysed by Cardiolipin synthase (CMP-forming) (CRD1); EC 2.7.8.41
10. CL(10:0/15:1(9Z)/18:1(11Z)/27:0) => CL(10:0/15:1(9Z)/18:1(11Z)/27:0) (the change is not specified)
11. CL(10:0/15:1(9Z)/18:1(11Z)/27:0) => 1-MLCL(0:0/16:0/16:0/16:0); catalysed by lipase Cldp1 (CENPK1137D_3078)
12. 1-MLCL(0:0/16:0/16:0/16:0) => 2-MLCL(16:0/16:0/16:0/0:0)
13. 2-MLCL(16:0/16:0/16:0/0:0) => 2-MLCL(16:0/16:0/16:0/0:0) (the change is not specified)
14. 2-MLCL(16:0/16:0/16:0/0:0) => CL(10:0/15:1(9Z)/18:1(11Z)/27:0); catalysed by transacylase Taz1p (CENPK1137D_1833)

## Proteins
Glycerol-3-phosphate O-acyltransferase 2 (GPT2, P36148); Glycerol-3-phosphate O-acyltransferase 1 (SCT1, P32784); acyl-CoA:lyso-phospholipid acyltransferase (ALE1, Q08548); Probable 1-acyl-sn-glycerol-3-phosphate acyltransferase (SLC1, P33333); Lipase 4 (TGL4, P36165); Lysophosphatidic acid:oleoyl-CoA acyltransferase 1 (LOA1, Q06508); Lipase 5 (TGL5, Q12043); CDP-diacylglycerol--glycerol-3-phosphate 3-phosphatidyltransferase (PGS1, P25578); Phosphatidate cytidylyltransferase, mitochondrial (TAM41, P53230); Phosphatidylglycerophosphatase GEP4, mitochondrial (GEP4, P38812); Protein UPS1, mitochondrial (UPS1, Q05776); Mitochondrial distribution and morphology protein 34 (MDM34, P53083); Phosphatidate cytidylyltransferase (CDS1, P38221); Mitochondrial distribution and morphology protein 35 (MDM35, O60200); Maintenance of mitochondrial morphology protein 1 (MMM1, P41800); Mitochondrial distribution and morphology protein 10 (MDM10, P18409); Mitochondrial distribution and morphology protein 12 (MDM12, Q92328); Cardiolipin synthase (CMP-forming) (CRD1, Q07560); lipase Cldp1 (CENPK1137D_3078, N1P9W4); transacylase Taz1p (CENPK1137D_1833, N1NWI7)

## Metabolites
(2E)-Hexadecenoyl-CoA; 1-MLCL(0:0/16:0/16:0/16:0); 1-palmitoylglycerol 3-phosphate; 2-MLCL(16:0/16:0/16:0/0:0); CDP-DG(10:0/15:1(9Z)); CDP-DG(18:1(11Z)/27:0); CL(10:0/15:1(9Z)/18:1(11Z)/27:0); Coenzyme A; Cytidine monophosphate; Cytidine triphosphate; Glycerol 3-phosphate; Glycerone phosphate; Hydrogen Ion; NADP; NADPH; PA(10:0/15:1(9Z)); PG(16:0/16:0); PGP(16:0/16:0); Palmityl-CoA; Phosphate; Pyrophosphate; Water

## References
PMID 8196651, PMID 7961476, PMID 15210723, PMID 7476212, PMID 8789261, PMID 9169874, PMID 11544256, PMID 8196765, PMID 24374639, PMID 7608137, PMID 1332308, PMID 8972579, PMID 8203164